A KEGG organism pathway
Organism: Bordetella holmesii 44057 (Prokaryotes > Bacteria > Betaproteobacteria > Bordetella)
Projected from a reference pathway through KEGG orthologs, so not all of it need apply to this organism.
Only part of this genome's gene assignments is listed here. (part 1 of 2)

[Reaction sequence 1]
1) Pyruvate <=> (S)-2-Acetolactate. (S)-2-Acetolactate + CO2 <=> 2 Pyruvate (R00226, EC 2.2.1.6). Catalysed by acetolactate synthase I/II/III large subunit: D558_1649, ilvB (D558_3349); acetolactate synthase I/III small subunit: ilvN (D558_3348).
2) (S)-2-Acetolactate <=> 3-Hydroxy-3-methyl-2-oxobutanoic acid (R05071, EC 1.1.1.86). Catalysed by ketol-acid reductoisomerase: ilvC (D558_3347).
3) 3-Hydroxy-3-methyl-2-oxobutanoic acid <=> (R)-2,3-Dihydroxy-3-methylbutanoate. (R)-2,3-Dihydroxy-3-methylbutanoate + NADP+ <=> 3-Hydroxy-3-methyl-2-oxobutanoic acid + NADPH + H+ (R04440, EC 1.1.1.86). Catalysed by ketol-acid reductoisomerase: ilvC.
  Alternative to steps 2-3: (S)-2-Acetolactate => (R)-2,3-Dihydroxy-3-methylbutanoate. (R)-2,3-Dihydroxy-3-methylbutanoate + NADP+ <=> (S)-2-Acetolactate + NADPH + H+ (R04439, EC 1.1.1.86). Catalysed by ketol-acid reductoisomerase: ilvC.
4) (R)-2,3-Dihydroxy-3-methylbutanoate <=> 3-Methyl-2-oxobutanoic acid. (R)-2,3-Dihydroxy-3-methylbutanoate <=> 3-Methyl-2-oxobutanoic acid + H2O (R04441, EC 4.2.1.9). Catalysed by dihydroxy-acid dehydratase: ilvD (D558_1070), D558_1664.
5) 3-Methyl-2-oxobutanoic acid <=> L-Valine. L-Valine + 2-Oxoglutarate <=> 3-Methyl-2-oxobutanoic acid + L-Glutamate (R01214, EC 2.6.1.42). Catalysed by branched-chain amino acid aminotransferase: ilvE (D558_0881), D558_2247.
6) New starting compound: 2-Oxobutanoate <=> (S)-2-Aceto-2-hydroxybutanoate. Pyruvate + 2-Oxobutanoate <=> (S)-2-Aceto-2-hydroxybutanoate + CO2 (R08648, EC 2.2.1.6). Catalysed by acetolactate synthase I/II/III large subunit: D558_1649, ilvB; acetolactate synthase I/III small subunit: ilvN.
7) (S)-2-Aceto-2-hydroxybutanoate <=> (R)-3-Hydroxy-3-methyl-2-oxopentanoate (R05069, EC 1.1.1.86). Catalysed by ketol-acid reductoisomerase: ilvC.
8) (R)-3-Hydroxy-3-methyl-2-oxopentanoate <=> (R)-2,3-Dihydroxy-3-methylpentanoate. (R)-2,3-Dihydroxy-3-methylpentanoate + NADP+ <=> (R)-3-Hydroxy-3-methyl-2-oxopentanoate + NADPH + H+ (R05068, EC 1.1.1.86). Catalysed by ketol-acid reductoisomerase: ilvC.
9) (R)-2,3-Dihydroxy-3-methylpentanoate <=> (S)-3-Methyl-2-oxopentanoic acid. (R)-2,3-Dihydroxy-3-methylpentanoate <=> (S)-3-Methyl-2-oxopentanoic acid + H2O (R05070, EC 4.2.1.9). Catalysed by dihydroxy-acid dehydratase: ilvD, D558_1664.
10) (S)-3-Methyl-2-oxopentanoic acid <=> L-Isoleucine. L-Isoleucine + 2-Oxoglutarate <=> (S)-3-Methyl-2-oxopentanoic acid + L-Glutamate (R02199, EC 2.6.1.42). Catalysed by branched-chain amino acid aminotransferase: ilvE, D558_2247.

[Reaction sequence 2 (genes listed for only part of it)]
1) L-Glutamate <=> L-Glutamyl-tRNA(Glu). tRNA(Glu) + L-Glutamate + ATP <=> L-Glutamyl-tRNA(Glu) + Diphosphate + AMP (R05578, EC 6.1.1.17). Catalysed by glutamyl-tRNA synthetase: gltX (D558_1990).
2) L-Glutamyl-tRNA(Glu) <=> (S)-4-Amino-5-oxopentanoate. L-Glutamyl-tRNA(Glu) + NADPH + H+ <=> (S)-4-Amino-5-oxopentanoate + tRNA(Glu) + NADP+ (R04109, EC 1.2.1.70). Catalysed by glutamyl-tRNA reductase: hemA (D558_1091).
3) (S)-4-Amino-5-oxopentanoate <=> 5-Aminolevulinate. 5-Aminolevulinate <=> (S)-4-Amino-5-oxopentanoate (R02272, EC 5.4.3.8). Catalysed by glutamate-1-semialdehyde 2,1-aminomutase: hemL (D558_1945).
4) 5-Aminolevulinate <=> Porphobilinogen. 2 5-Aminolevulinate <=> Porphobilinogen + 2 H2O (R00036, EC 4.2.1.24). Catalysed by porphobilinogen synthase: D558_1452.
5) Porphobilinogen <=> Hydroxymethylbilane. 4 Porphobilinogen + H2O <=> Hydroxymethylbilane + 4 Ammonia (R00084, EC 2.5.1.61). Catalysed by hydroxymethylbilane synthase: hemC (D558_3152).
6) Hydroxymethylbilane <=> Uroporphyrinogen III. Hydroxymethylbilane <=> Uroporphyrinogen III + H2O (R03165, EC 4.2.1.75). Catalysed by uroporphyrinogen-III synthase: D558_3154.
7) Uroporphyrinogen III <=> Coproporphyrinogen III. Uroporphyrinogen III <=> Coproporphyrinogen III + 4 CO2 (R03197, EC 4.1.1.37). Catalysed by uroporphyrinogen decarboxylase: D558_1747.
8) Coproporphyrinogen III <=> Protoporphyrinogen IX. Coproporphyrinogen III + Oxygen <=> Protoporphyrinogen IX + 2 CO2 + 2 H2O (R03220, EC 1.3.3.3). Catalysed by coproporphyrinogen III oxidase: D558_0030. Alternatively: Coproporphyrinogen III + 2 S-Adenosyl-L-methionine <=> Protoporphyrinogen IX + 2 CO2 + 2 L-Methionine + 2 5'-Deoxyadenosine (R06895, EC 1.3.98.3). Catalysed by oxygen-independent coproporphyrinogen III oxidase: hemN (D558_3211).
9) Protoporphyrinogen IX => Protoporphyrin. Reaction R03222 or R09489 or R12605.
10) Protoporphyrin <=> Heme. Protoporphyrin + Fe2+ <=> Heme + 2 H+ (R00310, EC 4.98.1.1). Catalysed by protoporphyrin/coproporphyrin ferrochelatase: hemH (D558_0230).

[Reaction sequence 3 (genes listed for only part of it)]
1) 5-Phospho-alpha-D-ribose 1-diphosphate <=> 1-(5-Phospho-D-ribosyl)-ATP. 1-(5-Phospho-D-ribosyl)-ATP + Diphosphate <=> ATP + 5-Phospho-alpha-D-ribose 1-diphosphate (R01071, EC 2.4.2.17). Catalysed by ATP phosphoribosyltransferase: hisG (D558_1567); ATP phosphoribosyltransferase regulatory subunit: D558_2165.
2) 1-(5-Phospho-D-ribosyl)-ATP <=> Phosphoribosyl-AMP. 1-(5-Phospho-D-ribosyl)-ATP + H2O <=> Phosphoribosyl-AMP + Diphosphate (R04035, EC 3.6.1.31). Catalysed by phosphoribosyl-ATP pyrophosphohydrolase: hisE (D558_1559).
3) Phosphoribosyl-AMP <=> 5-(5-Phospho-D-ribosylaminoformimino)-1-(5-phosphoribosyl)-imidazole-4-carboxamide. Phosphoribosyl-AMP + H2O <=> 5-(5-Phospho-D-ribosylaminoformimino)-1-(5-phosphoribosyl)-imidazole-4-carboxamide (R04037, EC 3.5.4.19). Catalysed by phosphoribosyl-AMP cyclohydrolase: D558_1560.
4) 5-(5-Phospho-D-ribosylaminoformimino)-1-(5-phosphoribosyl)-imidazole-4-carboxamide <=> N-(5'-Phospho-D-1'-ribulosylformimino)-5-amino-1-(5''-phospho-D-ribosyl)-4-imidazolecarboxamide (R04640, EC 5.3.1.16). Catalysed by phosphoribosylformimino-5-aminoimidazole carboxamide ribotide isomerase: hisA (D558_1562).
5) N-(5'-Phospho-D-1'-ribulosylformimino)-5-amino-1-(5''-phospho-D-ribosyl)-4-imidazolecarboxamide <=> D-erythro-1-(Imidazol-4-yl)glycerol 3-phosphate. N-(5'-Phospho-D-1'-ribulosylformimino)-5-amino-1-(5''-phospho-D-ribosyl)-4-imidazolecarboxamide + L-Glutamine <=> D-erythro-1-(Imidazol-4-yl)glycerol 3-phosphate + 1-(5'-Phosphoribosyl)-5-amino-4-imidazolecarboxamide + L-Glutamate (R04558, EC 4.3.2.10). Catalysed by imidazole glycerol-phosphate synthase subunit HisF: hisF (D558_1561); imidazole glycerol-phosphate synthase subunit HisH: hisH (D558_1563).
6) D-erythro-1-(Imidazol-4-yl)glycerol 3-phosphate <=> 3-(Imidazol-4-yl)-2-oxopropyl phosphate. D-erythro-1-(Imidazol-4-yl)glycerol 3-phosphate <=> 3-(Imidazol-4-yl)-2-oxopropyl phosphate + H2O (R03457, EC 4.2.1.19). Catalysed by imidazoleglycerol-phosphate dehydratase: D558_1564.
7) 3-(Imidazol-4-yl)-2-oxopropyl phosphate <=> L-Histidinol phosphate. L-Histidinol phosphate + 2-Oxoglutarate <=> 3-(Imidazol-4-yl)-2-oxopropyl phosphate + L-Glutamate (R03243, EC 2.6.1.9). Catalysed by histidinol-phosphate aminotransferase: D558_0676, D558_1565, D558_2462.
8) L-Histidinol phosphate <=> L-Histidinol. Reaction R03013.
9) L-Histidinol <=> L-Histidinal. L-Histidinol + NAD+ <=> L-Histidinal + NADH + H+ (R03012, EC 1.1.1.23). Catalysed by histidinol dehydrogenase: hisD (D558_1566).
10) L-Histidinal <=> L-Histidine. L-Histidinal + H2O + NAD+ <=> L-Histidine + NADH + H+ (R01163, EC 1.1.1.23). Catalysed by histidinol dehydrogenase: hisD.

[Reaction sequence 4]
1) Chorismate <=> 4-Hydroxybenzoate. 4-Hydroxybenzoate + Pyruvate <=> Chorismate (R01302, EC 4.1.3.40). Catalysed by chorismate lyase: D558_3324.
2) 4-Hydroxybenzoate + all-trans-Polyprenyl diphosphate <=> 4-Hydroxy-3-polyprenylbenzoate. all-trans-Polyprenyl diphosphate + 4-Hydroxybenzoate <=> 4-Hydroxy-3-polyprenylbenzoate + Diphosphate (R05000, EC 2.5.1.39). Catalysed by 4-hydroxybenzoate polyprenyltransferase: ubiA (D558_1307).
3) 4-Hydroxy-3-polyprenylbenzoate <=> 2-Polyprenylphenol. 2-Polyprenylphenol + CO2 <=> 4-Hydroxy-3-polyprenylbenzoate (R04985, EC 4.1.1.98). Catalysed by 4-hydroxy-3-polyprenylbenzoate decarboxylase: ubiD (D558_3006); flavin prenyltransferase: D558_1087.
4) 2-Polyprenylphenol <=> 2-Polyprenyl-6-hydroxyphenol. 2-Polyprenylphenol + NADPH + H+ + Oxygen <=> 2-Polyprenyl-6-hydroxyphenol + NADP+ + H2O (R08768, EC 1.14.13.240). Catalysed by 2-polyprenylphenol 6-hydroxylase: D558_1725.
5) 2-Polyprenyl-6-hydroxyphenol <=> 2-Polyprenyl-6-methoxyphenol. 2-Polyprenyl-6-hydroxyphenol + S-Adenosyl-L-methionine <=> 2-Polyprenyl-6-methoxyphenol + S-Adenosyl-L-homocysteine (R08769, EC 2.1.1.222). Catalysed by 2-polyprenyl-6-hydroxyphenyl methylase / 3-demethylubiquinone-9 3-methyltransferase: ubiG (D558_2456).
6) 2-Polyprenyl-6-methoxyphenol <=> 2-Methoxy-6-all-trans-polyprenyl-1,4-benzoquinol. 2-Polyprenyl-6-methoxyphenol + Oxygen <=> 2-Methoxy-6-all-trans-polyprenyl-1,4-benzoquinol + H2O (R12658, EC 1.14.13.-). Catalysed by 2-octaprenyl-6-methoxyphenol hydroxylase: D558_0300.
7) 2-Methoxy-6-all-trans-polyprenyl-1,4-benzoquinol <=> 5-Methoxy-2-methyl-3-(all-trans-polyprenyl)benzene-1,4-diol. S-Adenosyl-L-methionine + 2-Methoxy-6-all-trans-polyprenyl-1,4-benzoquinol <=> S-Adenosyl-L-homocysteine + 5-Methoxy-2-methyl-3-(all-trans-polyprenyl)benzene-1,4-diol (R09737, EC 2.1.1.201). Catalysed by demethylmenaquinone methyltransferase / 2-methoxy-6-polyprenyl-1,4-benzoquinol methylase: D558_1851.
8) 5-Methoxy-2-methyl-3-(all-trans-polyprenyl)benzene-1,4-diol <=> 3-Demethylubiquinol. 5-Methoxy-2-methyl-3-(all-trans-polyprenyl)benzene-1,4-diol + Reduced acceptor + Oxygen <=> 3-Demethylubiquinol + Acceptor + H2O (R12067, EC 1.14.99.60). Catalysed by 3-demethoxyubiquinol 3-hydroxylase: D558_0479.
9) 3-Demethylubiquinol <=> Ubiquinol. S-Adenosyl-L-methionine + 3-Demethylubiquinol <=> S-Adenosyl-L-homocysteine + Ubiquinol (R12657, EC 2.1.1.64). Catalysed by 2-polyprenyl-6-hydroxyphenyl methylase / 3-demethylubiquinone-9 3-methyltransferase: ubiG.

[Reaction sequence 5]
1) L-Glutamyl-tRNA(Glu) <=> (S)-4-Amino-5-oxopentanoate. Reaction R04109 (hemA), as in step 2 of reaction sequence 2.
2) (S)-4-Amino-5-oxopentanoate <=> 5-Aminolevulinate. Reaction R02272 (hemL), as in step 3 of reaction sequence 2.
3) 5-Aminolevulinate <=> Porphobilinogen. Reaction R00036 (D558_1452), as in step 4 of reaction sequence 2.
4) Porphobilinogen <=> Hydroxymethylbilane. Reaction R00084 (hemC), as in step 5 of reaction sequence 2.
5) Hydroxymethylbilane <=> Uroporphyrinogen III. Reaction R03165 (D558_3154), as in step 6 of reaction sequence 2.
6) Uroporphyrinogen III <=> Precorrin 2. 2 S-Adenosyl-L-methionine + Uroporphyrinogen III <=> 2 S-Adenosyl-L-homocysteine + Precorrin 2 (R03194, EC 2.1.1.107). Catalysed by uroporphyrin-III C-methyltransferase / precorrin-2 dehydrogenase / sirohydrochlorin ferrochelatase: cobA (D558_2999); uroporphyrin-III C-methyltransferase: D558_3155.
7) Precorrin 2 <=> Sirohydrochlorin. Precorrin 2 + NAD+ <=> Sirohydrochlorin + NADH + H+ (R03947, EC 1.3.1.76). Catalysed by uroporphyrin-III C-methyltransferase / precorrin-2 dehydrogenase / sirohydrochlorin ferrochelatase: cobA.
8) Sirohydrochlorin <=> Siroheme. Siroheme + 2 H+ <=> Fe2+ + Sirohydrochlorin (R02864, EC 4.99.1.4). Catalysed by uroporphyrin-III C-methyltransferase / precorrin-2 dehydrogenase / sirohydrochlorin ferrochelatase: cobA.

[Reaction sequence 6]
1) Phosphoenolpyruvate + D-Erythrose 4-phosphate <=> 2-Dehydro-3-deoxy-D-arabino-heptonate 7-phosphate. Phosphoenolpyruvate + D-Erythrose 4-phosphate + H2O <=> 2-Dehydro-3-deoxy-D-arabino-heptonate 7-phosphate + Orthophosphate (R01826, EC 2.5.1.54). Catalysed by 3-deoxy-7-phosphoheptulonate synthase: D558_2599, D558_3759.
2) 2-Dehydro-3-deoxy-D-arabino-heptonate 7-phosphate <=> 3-Dehydroquinate. 2-Dehydro-3-deoxy-D-arabino-heptonate 7-phosphate <=> 3-Dehydroquinate + Orthophosphate (R03083, EC 4.2.3.4). Catalysed by 3-dehydroquinate synthase: aroB (D558_1462).
3) 3-Dehydroquinate <=> 3-Dehydroshikimate. 3-Dehydroquinate <=> 3-Dehydroshikimate + H2O (R03084, EC 4.2.1.10). Catalysed by 3-dehydroquinate dehydratase II: aroQ (D558_1964).
4) 3-Dehydroshikimate <=> Shikimate. Shikimate + NADP+ <=> 3-Dehydroshikimate + NADPH + H+ (R02413, EC 1.1.1.25). Catalysed by shikimate dehydrogenase: aroE (D558_1958).
5) Shikimate <=> Shikimate 3-phosphate. ATP + Shikimate <=> ADP + Shikimate 3-phosphate (R02412, EC 2.7.1.71). Catalysed by shikimate kinase: D558_1461.
6) Shikimate 3-phosphate <=> 5-O-(1-Carboxyvinyl)-3-phosphoshikimate. Phosphoenolpyruvate + Shikimate 3-phosphate <=> Orthophosphate + 5-O-(1-Carboxyvinyl)-3-phosphoshikimate (R03460, EC 2.5.1.19). Catalysed by 3-phosphoshikimate 1-carboxyvinyltransferase: aroA (D558_2464).
7) 5-O-(1-Carboxyvinyl)-3-phosphoshikimate <=> Chorismate. 5-O-(1-Carboxyvinyl)-3-phosphoshikimate <=> Chorismate + Orthophosphate (R01714, EC 4.2.3.5). Catalysed by chorismate synthase: aroC (D558_3187).

[Reaction sequence 7]
1) Chorismate <=> Anthranilate. Chorismate + Ammonia <=> Anthranilate + Pyruvate + H2O (R00985, EC 4.1.3.27). Catalysed by anthranilate synthase component I: D558_1719; anthranilate synthase component II: D558_1718. Alternatively: Chorismate + L-Glutamine <=> Anthranilate + Pyruvate + L-Glutamate (R00986, EC 4.1.3.27). Catalysed by anthranilate synthase component I: D558_1719; anthranilate synthase component II: D558_1718.
2) Anthranilate <=> N-(5-Phospho-D-ribosyl)anthranilate. N-(5-Phospho-D-ribosyl)anthranilate + Diphosphate <=> Anthranilate + 5-Phospho-alpha-D-ribose 1-diphosphate (R01073, EC 2.4.2.18). Catalysed by anthranilate phosphoribosyltransferase: trpD (D558_1717).
3) N-(5-Phospho-D-ribosyl)anthranilate <=> 1-(2-Carboxyphenylamino)-1-deoxy-D-ribulose 5-phosphate (R03509, EC 5.3.1.24). Catalysed by phosphoribosylanthranilate isomerase: D558_3201.
4) 1-(2-Carboxyphenylamino)-1-deoxy-D-ribulose 5-phosphate <=> Indoleglycerol phosphate. 1-(2-Carboxyphenylamino)-1-deoxy-D-ribulose 5-phosphate <=> Indoleglycerol phosphate + CO2 + H2O (R03508, EC 4.1.1.48). Catalysed by indole-3-glycerol phosphate synthase: D558_1716.
5) Indoleglycerol phosphate <=> L-Tryptophan. L-Serine + Indoleglycerol phosphate <=> L-Tryptophan + D-Glyceraldehyde 3-phosphate + H2O (R02722, EC 4.2.1.20). Catalysed by tryptophan synthase alpha chain: trpA (D558_2269); tryptophan synthase beta chain: trpB (D558_2268).

[Reaction sequence 8]
1) Acetyl-CoA + Oxaloacetate <=> Citrate. Citrate + CoA <=> Acetyl-CoA + H2O + Oxaloacetate (R00351, EC 2.3.3.1, 2.3.3.5). Catalysed by citrate synthase: gltA (D558_2378); 2-methylcitrate synthase: D558_2368.
2) Citrate <=> cis-Aconitate. Citrate <=> cis-Aconitate + H2O (R01325, EC 4.2.1.3). Catalysed by aconitate hydratase 2 / 2-methylisocitrate dehydratase: acnB (D558_0792).
3) cis-Aconitate <=> Isocitrate. Isocitrate <=> cis-Aconitate + H2O (R01900, EC 4.2.1.3). Catalysed by aconitate hydratase 2 / 2-methylisocitrate dehydratase: acnB.
4) Isocitrate <=> Glyoxylate. Isocitrate <=> Succinate + Glyoxylate (R00479, EC 4.1.3.1). Catalysed by isocitrate/methylisocitrate lyase: aceA (D558_2951).
5) Acetyl-CoA + Glyoxylate <=> (S)-Malate. (S)-Malate + CoA <=> Acetyl-CoA + H2O + Glyoxylate (R00472, EC 2.3.3.9). Catalysed by malate synthase: glcB (D558_1310).
6) (S)-Malate <=> Oxaloacetate. (S)-Malate + NAD+ <=> Oxaloacetate + NADH + H+ (R00342, EC 1.1.1.37). Catalysed by malate dehydrogenase: mdh (D558_2370).

[Reaction sequence 9]
1) L-Aspartate <=> 4-Phospho-L-aspartate. ATP + L-Aspartate <=> ADP + 4-Phospho-L-aspartate (R00480, EC 2.7.2.4). Catalysed by aspartate kinase: D558_0061.
2) 4-Phospho-L-aspartate <=> L-Aspartate 4-semialdehyde. L-Aspartate 4-semialdehyde + Orthophosphate + NADP+ <=> 4-Phospho-L-aspartate + NADPH + H+ (R02291, EC 1.2.1.11). Catalysed by aspartate-semialdehyde dehydrogenase: asd (D558_3197).
3) L-Aspartate 4-semialdehyde <=> L-Homoserine. L-Homoserine + NAD+ <=> L-Aspartate 4-semialdehyde + NADH + H+ (R01773, EC 1.1.1.3). Catalysed by homoserine dehydrogenase: D558_2590. Alternatively: L-Homoserine + NADP+ <=> L-Aspartate 4-semialdehyde + NADPH + H+ (R01775, EC 1.1.1.3). Catalysed by homoserine dehydrogenase: D558_2590.
4) L-Homoserine <=> O-Phospho-L-homoserine. ATP + L-Homoserine <=> ADP + O-Phospho-L-homoserine (R01771, EC 2.7.1.39). Catalysed by homoserine kinase type II: thrB (D558_3178).
5) O-Phospho-L-homoserine <=> L-Threonine. O-Phospho-L-homoserine + H2O <=> L-Threonine + Orthophosphate (R01466, EC 4.2.3.1). Catalysed by threonine synthase: thrC (D558_2591).

[Reaction sequence 10]
1) 3-Methyl-2-oxobutanoic acid + Acetyl-CoA <=> alpha-Isopropylmalate. alpha-Isopropylmalate + CoA <=> Acetyl-CoA + 3-Methyl-2-oxobutanoic acid + H2O (R01213, EC 2.3.3.13). Catalysed by 2-isopropylmalate synthase: leuA (D558_1506).
2) alpha-Isopropylmalate <=> (2R,3S)-3-Isopropylmalate. alpha-Isopropylmalate <=> 2-Isopropylmaleate + H2O (R03968, EC 4.2.1.33). Catalysed by 3-isopropylmalate/(R)-2-methylmalate dehydratase large subunit: D558_1011, leuC (D558_3193); 3-isopropylmalate/(R)-2-methylmalate dehydratase small subunit: leuD (D558_3194). Then: (2R,3S)-3-Isopropylmalate <=> 2-Isopropylmaleate + H2O (R04001, EC 4.2.1.33). Catalysed by 3-isopropylmalate/(R)-2-methylmalate dehydratase large subunit: D558_1011, leuC; 3-isopropylmalate/(R)-2-methylmalate dehydratase small subunit: leuD.
3) (2R,3S)-3-Isopropylmalate => 4-Methyl-2-oxopentanoate. (2R,3S)-3-Isopropylmalate + NAD+ <=> (2S)-2-Isopropyl-3-oxosuccinate + NADH + H+ (R04426, EC 1.1.1.85). Catalysed by 3-isopropylmalate dehydrogenase: D558_3196. Then: 4-Methyl-2-oxopentanoate + CO2 <=> (2S)-2-Isopropyl-3-oxosuccinate (R01652). Non-enzymatic.

[Reaction sequence 11]
1) D-Glucose 1-phosphate <=> dTDP-glucose. dTTP + D-Glucose 1-phosphate <=> Diphosphate + dTDP-glucose (R02328, EC 2.7.7.24). Catalysed by glucose-1-phosphate thymidylyltransferase: rfbA (D558_1288).
2) dTDP-glucose <=> dTDP-4-oxo-6-deoxy-D-glucose. dTDP-glucose <=> dTDP-4-oxo-6-deoxy-D-glucose + H2O (R06513, EC 4.2.1.46). Catalysed by dTDP-glucose 4,6-dehydratase: rfbB (D558_1290).
3) dTDP-4-oxo-6-deoxy-D-glucose <=> dTDP-4-dehydro-beta-L-rhamnose (R06514, EC 5.1.3.13). Catalysed by dTDP-4-dehydrorhamnose 3,5-epimerase: rfbC (D558_1287).
4) dTDP-4-dehydro-beta-L-rhamnose <=> dTDP-L-rhamnose. dTDP-L-rhamnose + NADP+ <=> dTDP-4-dehydro-beta-L-rhamnose + NADPH + H+ (R02777, EC 1.1.1.133). Catalysed by dTDP-4-dehydrorhamnose reductase: rfbD (D558_1289).

[Reaction sequence 12]
1) Chorismate <=> Prephenate (R01715, EC 5.4.99.5). Catalysed by chorismate mutase / prephenate dehydratase: pheA (D558_2461).
2) Prephenate <=> Phenylpyruvate. Prephenate <=> Phenylpyruvate + H2O + CO2 (R01373, EC 4.2.1.51). Catalysed by chorismate mutase / prephenate dehydratase: pheA.
3) Phenylpyruvate <=> L-Phenylalanine. L-Phenylalanine + 2-Oxoglutarate <=> Phenylpyruvate + L-Glutamate (R00694, EC 2.6.1.57, 2.6.1.9). Catalysed by histidinol-phosphate aminotransferase: D558_0676, D558_1565, D558_2462; aromatic-amino-acid transaminase: D558_3916.

[Reaction sequence 13 (genes listed for only part of it)]
1) GTP <=> 2,5-Diamino-6-(5-phospho-D-ribosylamino)pyrimidin-4(3H)-one. GTP + 4 H2O <=> Formate + 2,5-Diamino-6-(5-phospho-D-ribosylamino)pyrimidin-4(3H)-one + 2 Orthophosphate (R00425, EC 3.5.4.25). Catalysed by 3,4-dihydroxy 2-butanone 4-phosphate synthase / GTP cyclohydrolase II: D558_0381.
2) 2,5-Diamino-6-(5-phospho-D-ribosylamino)pyrimidin-4(3H)-one <=> 5-Amino-6-(5'-phosphoribosylamino)uracil. 2,5-Diamino-6-(5-phospho-D-ribosylamino)pyrimidin-4(3H)-one + H2O <=> 5-Amino-6-(5'-phosphoribosylamino)uracil + Ammonia (R03459, EC 3.5.4.26). Catalysed by diaminohydroxyphosphoribosylaminopyrimidine deaminase / 5-amino-6-(5-phosphoribosylamino)uracil reductase: ribD (D558_2027).
3) 5-Amino-6-(5'-phosphoribosylamino)uracil <=> 5-Amino-6-(5'-phospho-D-ribitylamino)uracil. 5-Amino-6-(5'-phospho-D-ribitylamino)uracil + NADP+ <=> 5-Amino-6-(5'-phosphoribosylamino)uracil + NADPH + H+ (R03458, EC 1.1.1.193). Catalysed by diaminohydroxyphosphoribosylaminopyrimidine deaminase / 5-amino-6-(5-phosphoribosylamino)uracil reductase: ribD.
4) 5-Amino-6-(5'-phospho-D-ribitylamino)uracil <=> 5-Amino-6-(1-D-ribitylamino)uracil. Reaction R07280.
5) New starting compound: D-Ribulose 5-phosphate <=> L-3,4-Dihydroxybutan-2-one 4-phosphate. D-Ribulose 5-phosphate <=> L-3,4-Dihydroxybutan-2-one 4-phosphate + Formate (R07281, EC 4.1.99.12). Catalysed by 3,4-dihydroxy 2-butanone 4-phosphate synthase: D558_1344; 3,4-dihydroxy 2-butanone 4-phosphate synthase / GTP cyclohydrolase II: D558_0381.
6) 5-Amino-6-(1-D-ribitylamino)uracil + L-3,4-Dihydroxybutan-2-one 4-phosphate <=> 6,7-Dimethyl-8-(D-ribityl)lumazine. 5-Amino-6-(1-D-ribitylamino)uracil + L-3,4-Dihydroxybutan-2-one 4-phosphate <=> 6,7-Dimethyl-8-(D-ribityl)lumazine + 2 H2O + Orthophosphate (R04457, EC 2.5.1.78). Catalysed by 6,7-dimethyl-8-ribityllumazine synthase: ribH (D558_0380).
7) 6,7-Dimethyl-8-(D-ribityl)lumazine <=> Riboflavin. 2 6,7-Dimethyl-8-(D-ribityl)lumazine <=> Riboflavin + 5-Amino-6-(1-D-ribitylamino)uracil (R00066, EC 2.5.1.9). Catalysed by riboflavin synthase: ribE (D558_2028).
8) Riboflavin <=> FMN. ATP + Riboflavin <=> ADP + FMN (R00549, EC 2.7.1.26). Catalysed by riboflavin kinase / FMN adenylyltransferase: ribF (D558_3245).
9) FMN <=> FAD. ATP + FMN <=> Diphosphate + FAD (R00161, EC 2.7.7.2). Catalysed by riboflavin kinase / FMN adenylyltransferase: ribF.

[Reaction sequence 14 (genes listed for only part of it)]
1) L-Aspartate <=> 4-Phospho-L-aspartate. Reaction R00480 (D558_0061), as in step 1 of reaction sequence 9.
2) 4-Phospho-L-aspartate <=> L-Aspartate 4-semialdehyde. Reaction R02291 (asd), as in step 2 of reaction sequence 9.
3) L-Aspartate 4-semialdehyde <=> (2S,4S)-4-Hydroxy-2,3,4,5-tetrahydrodipicolinate. Reaction R10147.
4) (2S,4S)-4-Hydroxy-2,3,4,5-tetrahydrodipicolinate <=> 2,3,4,5-Tetrahydrodipicolinate. 2,3,4,5-Tetrahydrodipicolinate + NAD+ + H2O <=> (2S,4S)-4-Hydroxy-2,3,4,5-tetrahydrodipicolinate + NADH + H+ (R04198, EC 1.17.1.8). Catalysed by 4-hydroxy-tetrahydrodipicolinate reductase: dapB (D558_0240). Alternatively: 2,3,4,5-Tetrahydrodipicolinate + NADP+ + H2O <=> (2S,4S)-4-Hydroxy-2,3,4,5-tetrahydrodipicolinate + NADPH + H+ (R04199, EC 1.17.1.8). Catalysed by 4-hydroxy-tetrahydrodipicolinate reductase: dapB.
5) 2,3,4,5-Tetrahydrodipicolinate <=> LL-2,6-Diaminoheptanedioate. Reaction R07613.
6) LL-2,6-Diaminoheptanedioate <=> meso-2,6-Diaminoheptanedioate (R02735, EC 5.1.1.7). Catalysed by diaminopimelate epimerase: dapF (D558_1254).
7) meso-2,6-Diaminoheptanedioate <=> L-Lysine. meso-2,6-Diaminoheptanedioate <=> L-Lysine + CO2 (R00451, EC 4.1.1.20). Catalysed by diaminopimelate decarboxylase: lysA (D558_1458).

[Reaction sequence 15 (genes listed for only part of it)]
1) L-Valine <=> 3-Methyl-2-oxobutanoic acid. Reaction R01214 (ilvE, D558_2247), as in step 5 of reaction sequence 1.
2) 3-Methyl-2-oxobutanoic acid <=> 2-Dehydropantoate. 5,10-Methylenetetrahydrofolate + 3-Methyl-2-oxobutanoic acid + H2O <=> Tetrahydrofolate + 2-Dehydropantoate (R01226, EC 2.1.2.11). Catalysed by 3-methyl-2-oxobutanoate hydroxymethyltransferase: panB (D558_1671).
3) 2-Dehydropantoate <=> (R)-Pantoate. Reaction R02472.
4) New starting compound: L-Aspartate <=> beta-Alanine. L-Aspartate <=> beta-Alanine + CO2 (R00489, EC 4.1.1.11). Catalysed by aspartate 1-decarboxylase: panD (D558_0708).
5) (R)-Pantoate + beta-Alanine <=> Pantothenate. ATP + (R)-Pantoate + beta-Alanine <=> AMP + Diphosphate + Pantothenate (R02473, EC 6.3.2.1). Catalysed by pantoate--beta-alanine ligase: panC (D558_1904).

[Reaction sequence 16 (genes listed for only part of it)]
1) D-Glyceraldehyde 3-phosphate + Pyruvate <=> 1-Deoxy-D-xylulose 5-phosphate. Pyruvate + D-Glyceraldehyde 3-phosphate <=> 1-Deoxy-D-xylulose 5-phosphate + CO2 (R05636, EC 2.2.1.7). Catalysed by 1-deoxy-D-xylulose-5-phosphate synthase: dxs (D558_2574).
2) 1-Deoxy-D-xylulose 5-phosphate <=> 2-C-Methyl-D-erythritol 4-phosphate. 2-C-Methyl-D-erythritol 4-phosphate + NADP+ <=> 1-Deoxy-D-xylulose 5-phosphate + NADPH + H+ (R05688, EC 1.1.1.267). Catalysed by 1-deoxy-D-xylulose-5-phosphate reductoisomerase: dxr (D558_3466).
3) 2-C-Methyl-D-erythritol 4-phosphate <=> 4-(Cytidine 5'-diphospho)-2-C-methyl-D-erythritol. Reaction R05633.
4) 4-(Cytidine 5'-diphospho)-2-C-methyl-D-erythritol <=> 2-Phospho-4-(cytidine 5'-diphospho)-2-C-methyl-D-erythritol. 4-(Cytidine 5'-diphospho)-2-C-methyl-D-erythritol + ATP <=> 2-Phospho-4-(cytidine 5'-diphospho)-2-C-methyl-D-erythritol + ADP (R05634, EC 2.7.1.148). Catalysed by 4-diphosphocytidyl-2-C-methyl-D-erythritol kinase: ispE (D558_0443).
5) 2-Phospho-4-(cytidine 5'-diphospho)-2-C-methyl-D-erythritol <=> 2-C-Methyl-D-erythritol 2,4-cyclodiphosphate. Reaction R05637.
6) 2-C-Methyl-D-erythritol 2,4-cyclodiphosphate <=> 1-Hydroxy-2-methyl-2-butenyl 4-diphosphate. Reaction R08689 or R10859.
7) 1-Hydroxy-2-methyl-2-butenyl 4-diphosphate <=> Isopentenyl diphosphate. 1-Hydroxy-2-methyl-2-butenyl 4-diphosphate + 2 Reduced ferredoxin + 2 H+ <=> Isopentenyl diphosphate + 2 Oxidized ferredoxin + H2O (R05884, EC 1.17.7.4). Catalysed by 4-hydroxy-3-methylbut-2-en-1-yl diphosphate reductase: ispH (D558_2902).
8) Isopentenyl diphosphate <=> Dimethylallyl diphosphate. Reaction R01123.

[Reaction sequence 17 (genes listed for only part of it)]
1) Ammonia <=> L-Glutamine. Reaction R00253.
2) L-Glutamine <=> Carbamoyl phosphate. 2 ATP + L-Glutamine + HCO3- + H2O <=> 2 ADP + Orthophosphate + L-Glutamate + Carbamoyl phosphate (R00575, EC 6.3.5.5). Catalysed by carbamoyl-phosphate synthase large subunit: carB (D558_3091); carbamoyl-phosphate synthase small subunit: carA (D558_3090).
3) Carbamoyl phosphate <=> L-Citrulline. Carbamoyl phosphate + L-Ornithine <=> Orthophosphate + L-Citrulline (R01398, EC 2.1.3.3). Catalysed by ornithine carbamoyltransferase: argF (D558_2668).
4) L-Citrulline <=> N-(L-Arginino)succinate. ATP + L-Citrulline + L-Aspartate <=> AMP + Diphosphate + N-(L-Arginino)succinate (R01954, EC 6.3.4.5). Catalysed by argininosuccinate synthase: argG (D558_2667).
5) N-(L-Arginino)succinate <=> L-Arginine. N-(L-Arginino)succinate <=> Fumarate + L-Arginine (R01086, EC 4.3.2.1). Catalysed by argininosuccinate lyase: D558_0168.
6) L-Arginine <=> CO2 + Ammonia. Reaction R13308.

[Reaction sequence 18 (genes listed for only part of it)]
1) Dimethylallyl diphosphate + Isopentenyl diphosphate <=> Geranyl diphosphate. Dimethylallyl diphosphate + Isopentenyl diphosphate <=> Diphosphate + Geranyl diphosphate (R01658, EC 2.5.1.1). Catalysed by farnesyl diphosphate synthase: D558_2573.
2) Geranyl diphosphate + Isopentenyl diphosphate <=> trans,trans-Farnesyl diphosphate. Geranyl diphosphate + Isopentenyl diphosphate <=> Diphosphate + trans,trans-Farnesyl diphosphate (R02003, EC 2.5.1.10). Catalysed by farnesyl diphosphate synthase: D558_2573.
3) trans,trans-Farnesyl diphosphate + Isopentenyl diphosphate <=> Geranylgeranyl diphosphate. Reaction R02061.

[Further reactions]
  3-Oxo-OPC8-CoA <=> OPC6-CoA. OPC6-CoA + Acetyl-CoA <=> CoA + 3-Oxo-OPC8-CoA (R07891, EC 2.3.1.16). Catalysed by acetyl-CoA acyltransferase: D558_2787.
  3-Oxo-OPC6-CoA <=> OPC4-CoA. OPC4-CoA + Acetyl-CoA <=> CoA + 3-Oxo-OPC6-CoA (R07895, EC 2.3.1.16). Catalysed by acetyl-CoA acyltransferase: D558_2787.
  3-Oxo-OPC4-CoA <=> (+)-7-Isojasmonic acid CoA. (+)-7-Isojasmonic acid CoA + Acetyl-CoA <=> CoA + 3-Oxo-OPC4-CoA (R07899, EC 2.3.1.16). Catalysed by acetyl-CoA acyltransferase: D558_2787.
  Geranylgeranyl diphosphate <=> Prephytoene diphosphate. 2 Geranylgeranyl diphosphate <=> Diphosphate + Prephytoene diphosphate (R02065, EC 2.5.1.32). Catalysed by 15-cis-phytoene synthase: hpnD (D558_2884).
  Prephytoene diphosphate <=> 15-cis-Phytoene. Prephytoene diphosphate <=> Diphosphate + 15-cis-Phytoene (R04218, EC 2.5.1.32). Catalysed by 15-cis-phytoene synthase: hpnD.
  Acetyl-CoA <=> Acetoacetyl-CoA. 2 Acetyl-CoA <=> CoA + Acetoacetyl-CoA (R00238, EC 2.3.1.16, 2.3.1.9). Catalysed by acetyl-CoA C-acetyltransferase: D558_0747, D558_1493, D558_2791; acetyl-CoA acyltransferase: D558_2787.
  trans-Anhydromevalonate 5-phosphate <=> Isopentenyl phosphate. trans-Anhydromevalonate 5-phosphate <=> Isopentenyl phosphate + CO2 (R12895, EC 4.1.1.126). Catalysed by flavin prenyltransferase: D558_1087.
  Glycolate + Oxygen <=> Glyoxylate + Hydrogen peroxide (R00475, EC 1.1.3.15). Catalysed by glycolate dehydrogenase FAD-linked subunit: D558_2607; glycolate dehydrogenase FAD-binding subunit: D558_2608; glycolate dehydrogenase iron-sulfur subunit: D558_2609.
  Glycine <=> L-Serine. 5,10-Methylenetetrahydrofolate + Glycine + H2O <=> Tetrahydrofolate + L-Serine (R00945, EC 2.1.2.1). Catalysed by glycine hydroxymethyltransferase: D558_2023.
  Hydroxypyruvate <=> D-Glycerate. D-Glycerate + NAD+ <=> Hydroxypyruvate + NADH + H+ (R01388, EC 1.1.1.81). Catalysed by glyoxylate/hydroxypyruvate reductase: D558_0025.
  Hydroxypyruvate <=> D-Glycerate. D-Glycerate + NADP+ <=> Hydroxypyruvate + NADPH + H+ (R01392, EC 1.1.1.79, 1.1.1.81). Catalysed by glyoxylate/hydroxypyruvate reductase: D558_0025.
  Glycine <=> Ammonia. Glycine + Tetrahydrofolate + NAD+ <=> 5,10-Methylenetetrahydrofolate + Ammonia + CO2 + NADH + H+ (R01221, EC 1.4.1.27). Catalysed by glycine cleavage system P protein (glycine dehydrogenase): gcvP (D558_0497); dihydrolipoyl dehydrogenase: D558_2399, D558_3305, D558_3667; glycine cleavage system T protein (aminomethyltransferase): gcvT (D558_0499); glycine cleavage system H protein: gcvH (D558_0498).
  Demethylmenaquinol <=> Menaquinol. Demethylmenaquinol + S-Adenosyl-L-methionine <=> Menaquinol + S-Adenosyl-L-homocysteine (R09736, EC 2.1.1.163). Catalysed by demethylmenaquinone methyltransferase / 2-methoxy-6-polyprenyl-1,4-benzoquinol methylase: D558_1851.
  3,4-Dihydroxy-L-phenylalanine <=> 4,5-seco-Dopa. 3,4-Dihydroxy-L-phenylalanine + Oxygen <=> 4,5-seco-Dopa (R08836, EC 1.13.11.-). Catalysed by 4,5-DOPA dioxygenase extradiol: D558_0798.
  D-Mannose 6-phosphate <=> D-Mannose 1-phosphate (R01818, EC 5.4.2.8). Catalysed by phosphomannomutase / phosphoglucomutase: D558_0466.
  Anthranilate <=> Anthraniloyl-CoA. ATP + Anthranilate + CoA <=> AMP + Diphosphate + Anthraniloyl-CoA (R00982, EC 6.2.1.32). Catalysed by 2-aminobenzoate-CoA ligase: D558_1940.
  Anthraniloyl-CoA <=> 2-Methylquinolin-4-ol. Anthraniloyl-CoA + 2 Malonyl-CoA <=> 2-Methylquinolin-4-ol + 3 CO2 + 3 CoA (R12049, EC 2.3.1.-). Catalysed by acyl carrier protein: acpP (D558_2289).
  Indoleglycerol phosphate <=> Indole. Indoleglycerol phosphate <=> Indole + D-Glyceraldehyde 3-phosphate (R02340, EC 4.2.1.20). Catalysed by tryptophan synthase alpha chain: trpA; tryptophan synthase beta chain: trpB.
  L-Methionine <=> S-Adenosyl-L-methionine. Orthophosphate + Diphosphate + S-Adenosyl-L-methionine <=> ATP + L-Methionine + H2O (R00177, EC 2.5.1.6). Catalysed by S-adenosylmethionine synthetase: metK (D558_1251).
  Phosphoenolpyruvate <=> 3-Phosphonopyruvate (R00661, EC 5.4.2.9). Catalysed by phosphoenolpyruvate phosphomutase: D558_3769.
  L-Serine <=> O-Acetyl-L-serine. L-Serine + Acetyl-CoA <=> O-Acetyl-L-serine + CoA (R00586, EC 2.3.1.30). Catalysed by serine O-acetyltransferase: D558_2795.
  Prephenate <=> L-Arogenate. Oxaloacetate + L-Arogenate <=> L-Aspartate + Prephenate (R01731, EC 2.6.1.57). Catalysed by aromatic-amino-acid transaminase: D558_3916.

Name of this pathway: Biosynthesis of secondary metabolites - Bordetella holmesii 44057
KEGG pathway bhm01110
Class: Pathway map
